Glycerophospholipid metabolism in Lactobacillus sp. UMNPBX13
Subsystem of Lactobacillus sp. UMNPBX13 (Tjmoutinho/Lactobacillus), a genome-scale metabolic model of Lactobacillus sp. UMNPBX13. It holds 9 reactions and 6 genes.
The model file names no subsystems; reactions are grouped by the subsystem or pathway that their identifiers have in BiGG, VMH, KEGG or MetaCyc, so a group may be only a fragment of its pathway.

1. sn-Glycero-3-phosphocholine glycerophosphohydrolase, EC 3.1.4.2, 3.1.4.46
   H2O + Glycerophosphocholine → H+ + Glycerol-3-phosphate + Choline  (cytosol)
   Genes: 2042034_._3_._peg_._1963

2. sn-Glycerol-3-phosphate:NADP+ 2-oxidoreductase, EC 1.1.1.94
   NADP + Glycerol-3-phosphate ⇌ NADPH + H+ + Glycerone-phosphate  (cytosol)
   Genes: 2042034_._3_._peg_._282 or 2042034_._3_._peg_._282

3. sn-Glycerol-3-phosphate:NAD+ 2-oxidoreductase, EC 1.1.1.8, 1.1.1.94
   NAD + Glycerol-3-phosphate ⇌ NADH + H+ + Glycerone-phosphate  (cytosol)
   Genes: 2042034_._3_._peg_._282 or 2042034_._3_._peg_._282

4. Acyl-CoA:glycerone-phosphate O-acyltransferase, EC 2.3.1.42
   Glycerone-phosphate + Acyl-CoA ⇌ CoA + Acylglycerone phosphate  (cytosol)
   Genes: 2042034_._3_._peg_._1090

5. sn-Glycero-3-phosphoethanolamine glycerophosphohydrolase, EC 3.1.4.2, 3.1.4.46
   H2O + Glycerophosphoethanolamine ⇌ H+ + Glycerol-3-phosphate + Aminoethanol  (cytosol)
   Genes: 2042034_._3_._peg_._1963

6. CTP:sn-glycerol-3-phosphate cytidylyltransferase, EC 2.7.7.39
   CTP + Glycerol-3-phosphate → PPi + CDPglycerol  (cytosol)

7. ethanolamine ammonia-lyase (acetaldehyde-forming), EC 4.3.1.7
   Aminoethanol ⇌ NH3 + Acetaldehyde  (cytosol)
   Genes: 2042034_._3_._peg_._967

8. ATP:choline phosphotransferase, EC 2.7.1.32
   ATP + Choline ⇌ ADP + H+ + Phosphocholine  (cytosol)
   Genes: 2042034_._3_._peg_._1353

9. CTP:ethanolamine-phosphate cytidylyltransferase, EC 2.7.7.14
   CTP + Phosphoethanolamine ⇌ PPi + CDPethanolamine  (cytosol)
   Genes: 2042034_._3_._peg_._512